Fatty acid metabolism - Petaurus breviceps papuanus (sugar glider) (part 1 of 2)
KEGG pathway pbrv01212
Organism: Petaurus breviceps papuanus (sugar glider) (Eukaryotes > Animals > Mammals > other Metatheria)
Derived from the reference map by orthology, which does not show that the pathway is active here.
Class: Pathway map

Fatty acid biosynthesis, elongation (module M00083, complete in this genome)
(1) Acetyl-[acyl-carrier protein] + Malonyl-[acyl-carrier protein] => Acetoacetyl-[acp]. Acetyl-[acyl-carrier protein] + Malonyl-[acyl-carrier protein] <=> Acetoacetyl-[acp] + CO2 + Acyl-carrier protein (R04355, EC 2.3.1.179, 2.3.1.85). Catalysed by fatty acid synthase, animal type: FASN (138142908); 3-oxoacyl-[acyl-carrier-protein] synthase II: OXSM (138161699).
(2) Acetoacetyl-[acp] => (3R)-3-Hydroxybutanoyl-[acyl-carrier protein]. (3R)-3-Hydroxybutanoyl-[acyl-carrier protein] + NADP+ <=> Acetoacetyl-[acp] + NADPH + H+ (R04533, EC 2.3.1.85, 1.1.1.-). Catalysed by fatty acid synthase, animal type: FASN; carbonyl reductase 4 / 3-oxoacyl-[acyl-carrier protein] reductase beta subunit: CBR4 (138168199).
(3) (3R)-3-Hydroxybutanoyl-[acyl-carrier protein] => But-2-enoyl-[acyl-carrier protein]. (3R)-3-Hydroxybutanoyl-[acyl-carrier protein] <=> But-2-enoyl-[acyl-carrier protein] + H2O (R04428, EC 2.3.1.85, 4.2.1.-). Catalysed by fatty acid synthase, animal type: FASN; 3-hydroxyacyl-thioester dehydratase, animal type: HTD2 (138158180).
(4) But-2-enoyl-[acyl-carrier protein] => Butyryl-[acp]. Butyryl-[acp] + NADP+ <=> But-2-enoyl-[acyl-carrier protein] + NADPH + H+ (R04430, EC 2.3.1.85, 1.3.1.-). Catalysed by fatty acid synthase, animal type: FASN; mitochondrial enoyl-[acyl-carrier protein] reductase / trans-2-enoyl-CoA reductase: MECR (138154355).
(5) Butyryl-[acp] + Malonyl-[acyl-carrier protein] => 3-Oxohexanoyl-[acp]. Butyryl-[acp] + Malonyl-[acyl-carrier protein] <=> 3-Oxohexanoyl-[acp] + CO2 + Acyl-carrier protein (R04952, EC 2.3.1.179, 2.3.1.85). Catalysed by fatty acid synthase, animal type: FASN; 3-oxoacyl-[acyl-carrier-protein] synthase II: OXSM.
(6) 3-Oxohexanoyl-[acp] => (3R)-3-Hydroxyhexanoyl-[acyl-carrier protein]. (3R)-3-Hydroxyhexanoyl-[acyl-carrier protein] + NADP+ <=> 3-Oxohexanoyl-[acp] + NADPH + H+ (R04953, EC 2.3.1.85, 1.1.1.-). Catalysed by fatty acid synthase, animal type: FASN; carbonyl reductase 4 / 3-oxoacyl-[acyl-carrier protein] reductase beta subunit: CBR4.
(7) (3R)-3-Hydroxyhexanoyl-[acyl-carrier protein] => trans-Hex-2-enoyl-[acp]. (3R)-3-Hydroxyhexanoyl-[acyl-carrier protein] <=> trans-Hex-2-enoyl-[acp] + H2O (R04954, EC 2.3.1.85, 4.2.1.-). Catalysed by fatty acid synthase, animal type: FASN; 3-hydroxyacyl-thioester dehydratase, animal type: HTD2.
(8) trans-Hex-2-enoyl-[acp] => Hexanoyl-[acp]. Hexanoyl-[acp] + NADP+ <=> trans-Hex-2-enoyl-[acp] + NADPH + H+ (R04956, EC 2.3.1.85, 1.3.1.-). Catalysed by fatty acid synthase, animal type: FASN; mitochondrial enoyl-[acyl-carrier protein] reductase / trans-2-enoyl-CoA reductase: MECR.
(9) Hexanoyl-[acp] + Malonyl-[acyl-carrier protein] => 3-Oxooctanoyl-[acp]. Hexanoyl-[acp] + Malonyl-[acyl-carrier protein] <=> 3-Oxooctanoyl-[acp] + CO2 + Acyl-carrier protein (R04957, EC 2.3.1.179, 2.3.1.85). Catalysed by fatty acid synthase, animal type: FASN; 3-oxoacyl-[acyl-carrier-protein] synthase II: OXSM.
(10) 3-Oxooctanoyl-[acp] => (3R)-3-Hydroxyoctanoyl-[acyl-carrier protein]. (3R)-3-Hydroxyoctanoyl-[acyl-carrier protein] + NADP+ <=> 3-Oxooctanoyl-[acp] + NADPH + H+ (R04536, EC 2.3.1.85, 1.1.1.-). Catalysed by fatty acid synthase, animal type: FASN; carbonyl reductase 4 / 3-oxoacyl-[acyl-carrier protein] reductase beta subunit: CBR4.
(11) (3R)-3-Hydroxyoctanoyl-[acyl-carrier protein] => trans-Oct-2-enoyl-[acp]. (3R)-3-Hydroxyoctanoyl-[acyl-carrier protein] <=> trans-Oct-2-enoyl-[acp] + H2O (R04537, EC 2.3.1.85, 4.2.1.-). Catalysed by fatty acid synthase, animal type: FASN; 3-hydroxyacyl-thioester dehydratase, animal type: HTD2.
(12) trans-Oct-2-enoyl-[acp] => Octanoyl-[acp]. Octanoyl-[acp] + NADP+ <=> trans-Oct-2-enoyl-[acp] + NADPH + H+ (R04959, EC 2.3.1.85, 1.3.1.-). Catalysed by fatty acid synthase, animal type: FASN; mitochondrial enoyl-[acyl-carrier protein] reductase / trans-2-enoyl-CoA reductase: MECR.
(13) Octanoyl-[acp] + Malonyl-[acyl-carrier protein] => 3-Oxodecanoyl-[acp]. Octanoyl-[acp] + Malonyl-[acyl-carrier protein] <=> 3-Oxodecanoyl-[acp] + CO2 + Acyl-carrier protein (R04960, EC 2.3.1.179, 2.3.1.85). Catalysed by fatty acid synthase, animal type: FASN; 3-oxoacyl-[acyl-carrier-protein] synthase II: OXSM.
(14) 3-Oxodecanoyl-[acp] => (3R)-3-Hydroxydecanoyl-[acyl-carrier protein]. (3R)-3-Hydroxydecanoyl-[acyl-carrier protein] + NADP+ <=> 3-Oxodecanoyl-[acp] + NADPH (R04534, EC 2.3.1.85, 1.1.1.-). Catalysed by fatty acid synthase, animal type: FASN; carbonyl reductase 4 / 3-oxoacyl-[acyl-carrier protein] reductase beta subunit: CBR4.
(15) (3R)-3-Hydroxydecanoyl-[acyl-carrier protein] => trans-Dec-2-enoyl-[acp]. (3R)-3-Hydroxydecanoyl-[acyl-carrier protein] <=> trans-Dec-2-enoyl-[acp] + H2O (R04535, EC 2.3.1.85, 4.2.1.-). Catalysed by fatty acid synthase, animal type: FASN; 3-hydroxyacyl-thioester dehydratase, animal type: HTD2.
(16) trans-Dec-2-enoyl-[acp] => Decanoyl-[acp]. Decanoyl-[acp] + NADP+ <=> trans-Dec-2-enoyl-[acp] + NADPH + H+ (R04962, EC 2.3.1.85, 1.3.1.-). Catalysed by fatty acid synthase, animal type: FASN; mitochondrial enoyl-[acyl-carrier protein] reductase / trans-2-enoyl-CoA reductase: MECR.
(17) Decanoyl-[acp] + Malonyl-[acyl-carrier protein] => 3-Oxododecanoyl-[acp]. Decanoyl-[acp] + Malonyl-[acyl-carrier protein] <=> 3-Oxododecanoyl-[acp] + CO2 + Acyl-carrier protein (R04963, EC 2.3.1.179, 2.3.1.85). Catalysed by fatty acid synthase, animal type: FASN; 3-oxoacyl-[acyl-carrier-protein] synthase II: OXSM.
(18) 3-Oxododecanoyl-[acp] => (3R)-3-Hydroxydodecanoyl-[acyl-carrier protein]. (3R)-3-Hydroxydodecanoyl-[acyl-carrier protein] + NADP+ <=> 3-Oxododecanoyl-[acp] + NADPH + H+ (R04964, EC 2.3.1.85, 1.1.1.-). Catalysed by fatty acid synthase, animal type: FASN; carbonyl reductase 4 / 3-oxoacyl-[acyl-carrier protein] reductase beta subunit: CBR4.
(19) (3R)-3-Hydroxydodecanoyl-[acyl-carrier protein] => trans-Dodec-2-enoyl-[acp]. (3R)-3-Hydroxydodecanoyl-[acyl-carrier protein] <=> trans-Dodec-2-enoyl-[acp] + H2O (R04965, EC 2.3.1.85, 4.2.1.-). Catalysed by fatty acid synthase, animal type: FASN; 3-hydroxyacyl-thioester dehydratase, animal type: HTD2.
(20) trans-Dodec-2-enoyl-[acp] => Dodecanoyl-[acyl-carrier protein]. Dodecanoyl-[acyl-carrier protein] + NADP+ <=> trans-Dodec-2-enoyl-[acp] + NADPH + H+ (R04725, EC 2.3.1.85, 1.3.1.-). Catalysed by fatty acid synthase, animal type: FASN; mitochondrial enoyl-[acyl-carrier protein] reductase / trans-2-enoyl-CoA reductase: MECR.
(21) Dodecanoyl-[acyl-carrier protein] + Malonyl-[acyl-carrier protein] => 3-Oxotetradecanoyl-[acp]. Dodecanoyl-[acyl-carrier protein] + Malonyl-[acyl-carrier protein] <=> 3-Oxotetradecanoyl-[acp] + CO2 + Acyl-carrier protein (R04726, EC 2.3.1.179, 2.3.1.85). Catalysed by fatty acid synthase, animal type: FASN; 3-oxoacyl-[acyl-carrier-protein] synthase II: OXSM.
(22) 3-Oxotetradecanoyl-[acp] => (3R)-3-Hydroxytetradecanoyl-[acyl-carrier protein]. (3R)-3-Hydroxytetradecanoyl-[acyl-carrier protein] + NADP+ <=> 3-Oxotetradecanoyl-[acp] + NADPH + H+ (R04566, EC 2.3.1.85, 1.1.1.-). Catalysed by fatty acid synthase, animal type: FASN; carbonyl reductase 4 / 3-oxoacyl-[acyl-carrier protein] reductase beta subunit: CBR4.
(23) (3R)-3-Hydroxytetradecanoyl-[acyl-carrier protein] => trans-Tetradec-2-enoyl-[acp]. (3R)-3-Hydroxytetradecanoyl-[acyl-carrier protein] <=> trans-Tetradec-2-enoyl-[acp] + H2O (R04568, EC 2.3.1.85, 4.2.1.-). Catalysed by fatty acid synthase, animal type: FASN; 3-hydroxyacyl-thioester dehydratase, animal type: HTD2.
(24) trans-Tetradec-2-enoyl-[acp] => Tetradecanoyl-[acp]. Tetradecanoyl-[acp] + NADP+ <=> trans-Tetradec-2-enoyl-[acp] + NADPH + H+ (R04967, EC 2.3.1.85, 1.3.1.-). Catalysed by fatty acid synthase, animal type: FASN; mitochondrial enoyl-[acyl-carrier protein] reductase / trans-2-enoyl-CoA reductase: MECR.
(25) Tetradecanoyl-[acp] + Malonyl-[acyl-carrier protein] => 3-Oxohexadecanoyl-[acp]. Tetradecanoyl-[acp] + Malonyl-[acyl-carrier protein] <=> 3-Oxohexadecanoyl-[acp] + CO2 + Acyl-carrier protein (R04968, EC 2.3.1.179, 2.3.1.85). Catalysed by fatty acid synthase, animal type: FASN; 3-oxoacyl-[acyl-carrier-protein] synthase II: OXSM.
(26) 3-Oxohexadecanoyl-[acp] => (3R)-3-Hydroxypalmitoyl-[acyl-carrier protein]. (3R)-3-Hydroxypalmitoyl-[acyl-carrier protein] + NADP+ <=> 3-Oxohexadecanoyl-[acp] + NADPH + H+ (R04543, EC 2.3.1.85, 1.1.1.-). Catalysed by fatty acid synthase, animal type: FASN; carbonyl reductase 4 / 3-oxoacyl-[acyl-carrier protein] reductase beta subunit: CBR4.
(27) (3R)-3-Hydroxypalmitoyl-[acyl-carrier protein] => trans-Hexadec-2-enoyl-[acp]. (3R)-3-Hydroxypalmitoyl-[acyl-carrier protein] <=> trans-Hexadec-2-enoyl-[acp] + H2O (R04544, EC 2.3.1.85, 4.2.1.-). Catalysed by fatty acid synthase, animal type: FASN; 3-hydroxyacyl-thioester dehydratase, animal type: HTD2.
(28) trans-Hexadec-2-enoyl-[acp] => Hexadecanoyl-[acp]. Hexadecanoyl-[acp] + NADP+ <=> trans-Hexadec-2-enoyl-[acp] + NADPH + H+ (R04970, EC 2.3.1.85, 1.3.1.-). Catalysed by fatty acid synthase, animal type: FASN; mitochondrial enoyl-[acyl-carrier protein] reductase / trans-2-enoyl-CoA reductase: MECR.

beta-Oxidation (module M00087, complete in this genome)
(1) Palmitoyl-CoA => trans-Hexadec-2-enoyl-CoA. Palmitoyl-CoA + FAD <=> trans-Hexadec-2-enoyl-CoA + FADH2 (R01279, EC 1.3.3.6, 1.3.8.7, 1.3.8.8, 1.3.8.9). Catalysed by acyl-CoA oxidase: ACOX3 (138147983), ACOX1 (138152494); acyl-CoA dehydrogenase: ACADM (138172447); long-chain-acyl-CoA dehydrogenase: ACADL (138151675); very long chain acyl-CoA dehydrogenase: ACADVL (138142160), 138157913.
(2) trans-Hexadec-2-enoyl-CoA <=> (S)-3-Hydroxyhexadecanoyl-CoA. (S)-3-Hydroxyhexadecanoyl-CoA <=> trans-Hexadec-2-enoyl-CoA + H2O (R04738, EC 4.2.1.17). Catalysed by enoyl-CoA hydratase: ECHS1 (138148525); enoyl-CoA hydratase / 3-hydroxyacyl-CoA dehydrogenase / 3,2-trans-enoyl-CoA isomerase: EHHADH (138162310); enoyl-CoA hydratase / long-chain 3-hydroxyacyl-CoA dehydrogenase: HADHA (138149109), 138151200.
(3) (S)-3-Hydroxyhexadecanoyl-CoA <=> 3-Oxopalmitoyl-CoA. (S)-3-Hydroxyhexadecanoyl-CoA + NAD+ <=> 3-Oxopalmitoyl-CoA + NADH + H+ (R04737, EC 1.1.1.211, 1.1.1.35). Catalysed by 3-hydroxyacyl-CoA dehydrogenase: HADH (138166399); enoyl-CoA hydratase / 3-hydroxyacyl-CoA dehydrogenase / 3,2-trans-enoyl-CoA isomerase: EHHADH; enoyl-CoA hydratase / long-chain 3-hydroxyacyl-CoA dehydrogenase: HADHA, 138151200.
(4) 3-Oxopalmitoyl-CoA <=> Tetradecanoyl-CoA + Acetyl-CoA. Tetradecanoyl-CoA + Acetyl-CoA <=> CoA + 3-Oxopalmitoyl-CoA (R03991, EC 2.3.1.16). Catalysed by acetyl-CoA acyltransferase 2: ACAA2 (138174150); acetyl-CoA acyltransferase: HADHB (138149110); acetyl-CoA acyltransferase 1: ACAA1 (138158272).
(5) Tetradecanoyl-CoA => trans-Tetradec-2-enoyl-CoA. Tetradecanoyl-CoA + FAD <=> trans-Tetradec-2-enoyl-CoA + FADH2 (R03990, EC 1.3.3.6, 1.3.8.7, 1.3.8.8, 1.3.8.9). Catalysed by acyl-CoA oxidase: ACOX3, ACOX1; acyl-CoA dehydrogenase: ACADM; long-chain-acyl-CoA dehydrogenase: ACADL; very long chain acyl-CoA dehydrogenase: ACADVL, 138157913.
(6) trans-Tetradec-2-enoyl-CoA <=> (S)-3-Hydroxytetradecanoyl-CoA. (S)-3-Hydroxytetradecanoyl-CoA <=> trans-Tetradec-2-enoyl-CoA + H2O (R04740, EC 4.2.1.17). Catalysed by enoyl-CoA hydratase: ECHS1; enoyl-CoA hydratase / 3-hydroxyacyl-CoA dehydrogenase / 3,2-trans-enoyl-CoA isomerase: EHHADH; enoyl-CoA hydratase / long-chain 3-hydroxyacyl-CoA dehydrogenase: HADHA, 138151200.
(7) (S)-3-Hydroxytetradecanoyl-CoA <=> 3-Oxotetradecanoyl-CoA. (S)-3-Hydroxytetradecanoyl-CoA + NAD+ <=> 3-Oxotetradecanoyl-CoA + NADH (R04739, EC 1.1.1.211, 1.1.1.35). Catalysed by 3-hydroxyacyl-CoA dehydrogenase: HADH; enoyl-CoA hydratase / 3-hydroxyacyl-CoA dehydrogenase / 3,2-trans-enoyl-CoA isomerase: EHHADH; enoyl-CoA hydratase / long-chain 3-hydroxyacyl-CoA dehydrogenase: HADHA, 138151200.
(8) 3-Oxotetradecanoyl-CoA <=> Lauroyl-CoA + Acetyl-CoA. Lauroyl-CoA + Acetyl-CoA <=> CoA + 3-Oxotetradecanoyl-CoA (R03858, EC 2.3.1.16). Catalysed by acetyl-CoA acyltransferase 2: ACAA2; acetyl-CoA acyltransferase: HADHB; acetyl-CoA acyltransferase 1: ACAA1.
(9) Lauroyl-CoA => 2-trans-Dodecenoyl-CoA. Lauroyl-CoA + FAD <=> 2-trans-Dodecenoyl-CoA + FADH2 (R03857, EC 1.3.3.6, 1.3.8.7, 1.3.8.8). Catalysed by acyl-CoA oxidase: ACOX3, ACOX1; acyl-CoA dehydrogenase: ACADM; long-chain-acyl-CoA dehydrogenase: ACADL.
(10) 2-trans-Dodecenoyl-CoA <=> (S)-3-Hydroxydodecanoyl-CoA. (S)-3-Hydroxydodecanoyl-CoA <=> 2-trans-Dodecenoyl-CoA + H2O (R04170, EC 4.2.1.17). Catalysed by enoyl-CoA hydratase: ECHS1; enoyl-CoA hydratase / 3-hydroxyacyl-CoA dehydrogenase / 3,2-trans-enoyl-CoA isomerase: EHHADH; enoyl-CoA hydratase / long-chain 3-hydroxyacyl-CoA dehydrogenase: HADHA, 138151200.
(11) (S)-3-Hydroxydodecanoyl-CoA <=> 3-Oxododecanoyl-CoA. (S)-3-Hydroxydodecanoyl-CoA + NAD+ <=> 3-Oxododecanoyl-CoA + NADH + H+ (R04741, EC 1.1.1.211, 1.1.1.35). Catalysed by 3-hydroxyacyl-CoA dehydrogenase: HADH; enoyl-CoA hydratase / 3-hydroxyacyl-CoA dehydrogenase / 3,2-trans-enoyl-CoA isomerase: EHHADH; enoyl-CoA hydratase / long-chain 3-hydroxyacyl-CoA dehydrogenase: HADHA, 138151200.
(12) 3-Oxododecanoyl-CoA <=> Decanoyl-CoA + Acetyl-CoA. Decanoyl-CoA + Acetyl-CoA <=> CoA + 3-Oxododecanoyl-CoA (R04742, EC 2.3.1.16). Catalysed by acetyl-CoA acyltransferase 2: ACAA2; acetyl-CoA acyltransferase: HADHB; acetyl-CoA acyltransferase 1: ACAA1.
(13) Decanoyl-CoA => trans-Dec-2-enoyl-CoA. Decanoyl-CoA + FAD <=> trans-Dec-2-enoyl-CoA + FADH2 (R04754, EC 1.3.3.6, 1.3.8.7, 1.3.8.8). Catalysed by acyl-CoA oxidase: ACOX3, ACOX1; acyl-CoA dehydrogenase: ACADM; long-chain-acyl-CoA dehydrogenase: ACADL.
(14) trans-Dec-2-enoyl-CoA <=> (S)-Hydroxydecanoyl-CoA. (S)-Hydroxydecanoyl-CoA <=> trans-Dec-2-enoyl-CoA + H2O (R04744, EC 4.2.1.17). Catalysed by enoyl-CoA hydratase: ECHS1; enoyl-CoA hydratase / 3-hydroxyacyl-CoA dehydrogenase / 3,2-trans-enoyl-CoA isomerase: EHHADH; enoyl-CoA hydratase / long-chain 3-hydroxyacyl-CoA dehydrogenase: HADHA, 138151200.
(15) (S)-Hydroxydecanoyl-CoA <=> 3-Oxodecanoyl-CoA. (S)-Hydroxydecanoyl-CoA + NAD+ <=> 3-Oxodecanoyl-CoA + NADH + H+ (R04743, EC 1.1.1.211, 1.1.1.35). Catalysed by 3-hydroxyacyl-CoA dehydrogenase: HADH; enoyl-CoA hydratase / 3-hydroxyacyl-CoA dehydrogenase / 3,2-trans-enoyl-CoA isomerase: EHHADH; enoyl-CoA hydratase / long-chain 3-hydroxyacyl-CoA dehydrogenase: HADHA, 138151200.
(16) 3-Oxodecanoyl-CoA <=> Octanoyl-CoA + Acetyl-CoA. Octanoyl-CoA + Acetyl-CoA <=> CoA + 3-Oxodecanoyl-CoA (R03778, EC 2.3.1.16). Catalysed by acetyl-CoA acyltransferase 2: ACAA2; acetyl-CoA acyltransferase: HADHB; acetyl-CoA acyltransferase 1: ACAA1.
(17) Octanoyl-CoA => trans-Oct-2-enoyl-CoA. Octanoyl-CoA + FAD <=> trans-Oct-2-enoyl-CoA + FADH2 (R03777, EC 1.3.3.6, 1.3.8.7, 1.3.8.8). Catalysed by acyl-CoA oxidase: ACOX3, ACOX1; acyl-CoA dehydrogenase: ACADM; long-chain-acyl-CoA dehydrogenase: ACADL.
(18) trans-Oct-2-enoyl-CoA <=> (S)-3-Hydroxyoctanoyl-CoA. (S)-3-Hydroxyoctanoyl-CoA <=> trans-Oct-2-enoyl-CoA + H2O (R04746, EC 4.2.1.17). Catalysed by enoyl-CoA hydratase: ECHS1; enoyl-CoA hydratase / 3-hydroxyacyl-CoA dehydrogenase / 3,2-trans-enoyl-CoA isomerase: EHHADH; enoyl-CoA hydratase / long-chain 3-hydroxyacyl-CoA dehydrogenase: HADHA, 138151200.
(19) (S)-3-Hydroxyoctanoyl-CoA <=> 3-Oxooctanoyl-CoA. (S)-3-Hydroxyoctanoyl-CoA + NAD+ <=> 3-Oxooctanoyl-CoA + NADH + H+ (R04745, EC 1.1.1.211, 1.1.1.35). Catalysed by 3-hydroxyacyl-CoA dehydrogenase: HADH; enoyl-CoA hydratase / 3-hydroxyacyl-CoA dehydrogenase / 3,2-trans-enoyl-CoA isomerase: EHHADH; enoyl-CoA hydratase / long-chain 3-hydroxyacyl-CoA dehydrogenase: HADHA, 138151200.
(20) 3-Oxooctanoyl-CoA <=> Hexanoyl-CoA + Acetyl-CoA. Hexanoyl-CoA + Acetyl-CoA <=> CoA + 3-Oxooctanoyl-CoA (R04747, EC 2.3.1.16). Catalysed by acetyl-CoA acyltransferase 2: ACAA2; acetyl-CoA acyltransferase: HADHB; acetyl-CoA acyltransferase 1: ACAA1.
(21) Hexanoyl-CoA => trans-Hex-2-enoyl-CoA. Hexanoyl-CoA + FAD <=> trans-Hex-2-enoyl-CoA + FADH2 (R04751, EC 1.3.3.6, 1.3.8.1, 1.3.8.5, 1.3.8.7, 1.3.8.8). Catalysed by acyl-CoA oxidase: ACOX3, ACOX1; butyryl-CoA dehydrogenase: ACADS (138156509); acyl-CoA dehydrogenase: ACADM; long-chain-acyl-CoA dehydrogenase: ACADL; short-chain 2-methylacyl-CoA dehydrogenase: ACADSB (138169578).
(22) trans-Hex-2-enoyl-CoA <=> (S)-Hydroxyhexanoyl-CoA. (S)-Hydroxyhexanoyl-CoA <=> trans-Hex-2-enoyl-CoA + H2O (R04749, EC 4.2.1.17). Catalysed by enoyl-CoA hydratase: ECHS1; enoyl-CoA hydratase / 3-hydroxyacyl-CoA dehydrogenase / 3,2-trans-enoyl-CoA isomerase: EHHADH; enoyl-CoA hydratase / long-chain 3-hydroxyacyl-CoA dehydrogenase: HADHA, 138151200.
(23) (S)-Hydroxyhexanoyl-CoA <=> 3-Oxohexanoyl-CoA. (S)-Hydroxyhexanoyl-CoA + NAD+ <=> 3-Oxohexanoyl-CoA + NADH + H+ (R04748, EC 1.1.1.211, 1.1.1.35). Catalysed by 3-hydroxyacyl-CoA dehydrogenase: HADH; enoyl-CoA hydratase / 3-hydroxyacyl-CoA dehydrogenase / 3,2-trans-enoyl-CoA isomerase: EHHADH; enoyl-CoA hydratase / long-chain 3-hydroxyacyl-CoA dehydrogenase: HADHA, 138151200.
(24) 3-Oxohexanoyl-CoA <=> Butanoyl-CoA + Acetyl-CoA. Acetyl-CoA + Butanoyl-CoA <=> CoA + 3-Oxohexanoyl-CoA (R01177, EC 2.3.1.16, 2.3.1.9). Catalysed by acetyl-CoA C-acetyltransferase: ACAT2 (138147789), ACAT1 (138155319); acetyl-CoA acyltransferase 2: ACAA2; acetyl-CoA acyltransferase: HADHB; acetyl-CoA acyltransferase 1: ACAA1.
